Pentose and glucuronate interconversions - Vreelandella aquamarina SCSIO 43005
KEGG pathway hmd00040
Organism: Vreelandella aquamarina SCSIO 43005 (Prokaryotes > Bacteria > other Gammaproteobacteria > Vreelandella)
Genes are placed on KEGG's reference pathway by orthology. The organism may not use every step.
Class: Metabolism > Carbohydrate metabolism

## Reactions
UDP-glucose <=> UDP-glucuronate. UDP-glucose + H2O + 2 NAD+ <=> UDP-glucuronate + 2 NADH + 2 H+ (R00286, EC 1.1.1.22). Catalysed by UDPglucose 6-dehydrogenase: CTT34_09420, CTT34_12265.
D-Xylulose <=> D-Xylulose 5-phosphate. ATP + D-Xylulose <=> ADP + D-Xylulose 5-phosphate (R01639, EC 2.7.1.17). Catalysed by xylulokinase: xylB (CTT34_05085).
D-Glucose 1-phosphate => UDP-glucose. UTP + D-Glucose 1-phosphate <=> Diphosphate + UDP-glucose (R00289, EC 2.7.7.9). Catalysed by UTP--glucose-1-phosphate uridylyltransferase: CTT34_12130.
D-Ribulose 5-phosphate <=> D-Xylulose 5-phosphate (R01529, EC 5.1.3.1). Catalysed by ribulose-phosphate 3-epimerase: CTT34_06370.
